filtered-Reactions.tbl (DriesClose/Validation-PaRMMoSaHN): L-Ndelta-acetylornithine biosynthesis
Organism: an organism or community that the file does not name
3 reactions and 2 genes.

reaction | equation | compartment | EC | gene rule | PMID
rxn00179_c0: ATP:L-glutamate 5-phosphotransferase | ATP + L-Glutamate <=> ADP + L-Glutamyl 5-phosphate | cytosol | 2.7.2.11 | MAHDIM_09070 | -
rxn02373_c0: L-glutamate-5-semialdehyde:NADP+ 5-oxidoreductase (phosphorylating) | H+ + NADPH + L-Glutamyl 5-phosphate => Phosphate + NADP + L-Glutamate5-semialdehyde | cytosol | 1.2.1.41 | MAHDIM_09065 | -
rxn02990_c0: (S)-4-Amino-5-oxopentanoate:NADP+ 5-oxidoreductase | NADPH + L-Glutamyl 1-phosphate => Phosphate + NADP + L-Glutamate1-semialdehyde | cytosol | 1.2.1.41 | MAHDIM_09065 | -